Koduru2022 - Lactobacillus plantarum WCFS1  (SizheQiu/LbPtEPS): Molybdenum cofactor biosynthesis
Organism: Lactiplantibacillus plantarum WCFS1
4 reactions and 8 genes.

reaction | equation | compartment | EC | gene rule | PMID
precursor Z synthase | GTP => Precursor Z in molybdenum cofactor biosynthesis + Diphosphate | cytoplasm | - | COBRAProtein701 [lp_1480] and COBRAProtein702 [lp_1492] and COBRAProtein703 [lp_1495] | -
molybdopterin synthase | 2 MPT synthase sulfurylated small subunit (MoaD-SH) + Precursor Z in molybdenum cofactor biosynthesis + H2O => 2 MPT synthase small subunit MoaD + molybdopterin + 3 H+ | cytoplasm | 2.8.1.12 | COBRAProtein537 [lp_1479] and COBRAProtein544 [lp_1478] | -
molybdenum cofactor synthase | molybdopterin <=> Molybdenum cofactor | cytoplasm | - | COBRAProtein543 [lp_1494] | -
Molybdopterin guanine dinucleotide synthase | Molybdenum cofactor + GTP + H+ => moldybdopterin guanine dinucleotide + H2O + Diphosphate | cytoplasm | - | COBRAProtein528 [lp_1491] and COBRAProtein529 [lp_1493] | -